Valine, leucine and isoleucine biosynthesis in an organism or community that the file does not name
Subsystem of 7120_Two-cell_model (extrevaro/CYANICA), a genome-scale metabolic model of an organism or community that the file does not name. It holds 52 reactions and 16 genes.

1. (S)-2-acetolactate pyruvate-lyase (carboxylating), EC 2.2.1.6
   2 Pyruvate -> CO2 + (S)-2-Acetolactate  (vegetative cell cytoplasm)
   Genes: (all4613 or all3555) and alr4627

2. (S)-2-Acetolactate methylmutase, EC 1.1.1.86, 5.4.99.3
   (S)-2-Acetolactate <-> 3-Hydroxy-3-methyl-2-oxobutanoic acid  (vegetative cell cytoplasm)
   Genes: all2315

3. (R)-2,3-Dihydroxy-3-methylbutanoate:NADP+ oxidoreductase, EC 1.1.1.86
   H+ + NADPH + 3-Hydroxy-3-methyl-2-oxobutanoic acid -> NADP+ + (R)-2,3-Dihydroxy-3-methylbutanoate  (vegetative cell cytoplasm)
   Genes: all2315

4. (R)-2,3-Dihydroxy-3-methylbutanoate hydro-lyase, EC 4.2.1.9
   (R)-2,3-Dihydroxy-3-methylbutanoate -> H2O + 3-Methyl-2-oxobutanoic acid  (vegetative cell cytoplasm)
   Genes: alr2771

5. 3-Carboxy-3-hydroxy-4-methylpentanoate 3-methyl-2-oxobutanoate-lyase, EC 2.3.3.13
   H2O + Acetyl-CoA + 3-Methyl-2-oxobutanoic acid -> CoA + alpha-Isopropylmalate  (vegetative cell cytoplasm)
   Genes: alr3522 or alr4840

6. 2-Isopropylmalate hydro-lyase, EC 4.2.1.33, 4.2.1.35
   alpha-Isopropylmalate -> H2O + 2-Isopropylmaleate  (vegetative cell cytoplasm)
   Genes: all1416 and all1417

7. 3-Isopropylmalate hydro-lyase, EC 4.2.1.33, 4.2.1.35
   H2O + 2-Isopropylmaleate -> (2R,3S)-3-Isopropylmalate  (vegetative cell cytoplasm)
   Genes: all1416 and all1417

8. 3-Isopropylmalate:NAD+ oxidoreductase, EC 1.1.1.85
   NAD+ + (2R,3S)-3-Isopropylmalate -> H+ + NADH + (2S)-2-Isopropyl-3-oxosuccinate  (vegetative cell cytoplasm)
   Genes: alr1313

9. 2-Oxo-4-methyl-3-carboxypentanoate decarboxylation
   (2S)-2-Isopropyl-3-oxosuccinate -> CO2 + 4-Methyl-2-oxopentanoate  (vegetative cell cytoplasm)

10. L-leucine:NAD+ oxidoreductase(deaminating), EC 1.4.1.9
   H+ + NH3 + NADH + 4-Methyl-2-oxopentanoate -> H2O + NAD+ + L-Leucine  (vegetative cell cytoplasm)
   Genes: all0426

11. L-Leucine:2-oxoglutarate aminotransferase, EC 2.6.1.42, 2.6.1.6
   2-Oxoglutarate + L-Leucine <-> L-Glutamate + 4-Methyl-2-oxopentanoate  (vegetative cell cytoplasm)
   Genes: alr1260

12. L-Valine:2-oxoglutarate aminotransferase, EC 2.6.1.42, 2.6.1.6
   2-Oxoglutarate + L-Valine <-> L-Glutamate + 3-Methyl-2-oxobutanoic acid  (vegetative cell cytoplasm)
   Genes: alr1260

13. L-Isoleucine:2-oxoglutarate aminotransferase, EC 2.6.1.42
   L-Glutamate + (S)-3-Methyl-2-oxopentanoic acid -> 2-Oxoglutarate + L-Isoleucine  (vegetative cell cytoplasm)
   Genes: alr1260

14. L-Valine:pyruvate aminotransferase, EC 2.6.1.66
   Pyruvate + L-Valine <-> L-Alanine + 3-Methyl-2-oxobutanoic acid  (vegetative cell cytoplasm)
   Genes: alr2811

15. L-Valine:NAD+ oxidoreductase(deaminating), EC 1.4.1.23, 1.4.1.9
   H+ + NH3 + NADH + 3-Methyl-2-oxobutanoic acid -> H2O + NAD+ + L-Valine  (vegetative cell cytoplasm)
   Genes: all0426

16. L-threonine ammonia-lyase, EC 4.3.1.19
   L-Threonine -> NH3 + 2-Oxobutanoate  (vegetative cell cytoplasm)
   Genes: all0262 or alr4232

17. 1-Aminocyclopropane-1-carboxylate endolyase (deaminating), EC 3.5.99.7
   H2O + 1-Aminocyclopropane-1-carboxylate <-> NH3 + 2-Oxobutanoate  (vegetative cell cytoplasm)
   Genes: alr4447

18. (S)-2-Aceto-2-hydroxybutanoate pyruvate-lyase (carboxylating), EC 2.2.1.6
   2-(alpha-Hydroxyethyl)thiamine diphosphate + 2-Oxobutanoate -> Thiamin diphosphate + (S)-2-Aceto-2-hydroxybutanoate  (vegetative cell cytoplasm)
   Genes: (all4613 or all3555) and alr4627

19. (S)-2-Aceto-2-hydroxybutanoate:NADP+ oxidoreductase (isomerizing), EC 1.1.1.86, 5.4.99.3
   (S)-2-Aceto-2-hydroxybutanoate -> (R)-3-Hydroxy-3-methyl-2-oxopentanoate  (vegetative cell cytoplasm)
   Genes: all2315

20. (R)-2,3-Dihydroxy-3-methylpentanoate:NADP+ oxidoreductase, EC 1.1.1.86
   H+ + NADPH + (R)-3-Hydroxy-3-methyl-2-oxopentanoate -> NADP+ + (R)-2,3-Dihydroxy-3-methylpentanoate  (vegetative cell cytoplasm)
   Genes: all2315

21. (R)-2,3-Dihydroxy-3-methylpentanoate hydro-lyase, EC 4.2.1.9
   (R)-2,3-Dihydroxy-3-methylpentanoate -> H2O + (S)-3-Methyl-2-oxopentanoic acid  (vegetative cell cytoplasm)
   Genes: alr2771

22. L-Isoleucine:NAD+ oxidoreductase(deaminating), EC 1.4.1.9
   H+ + NH3 + NADH + (S)-3-Methyl-2-oxopentanoic acid -> H2O + NAD+ + L-Isoleucine  (vegetative cell cytoplasm)
   Genes: all0426

23. rxn05109, EC 2.3.1.182
   H2O + Acetyl-CoA + Pyruvate -> CoA + (R)-2-Methylmalate  (vegetative cell cytoplasm)
   Genes: alr3522

24. (R)-2-Methylmalate hydro-lyase, EC 4.2.1.33, 4.2.1.35
   (R)-2-Methylmalate <-> H2O + 2-Methylmaleate  (vegetative cell cytoplasm)
   Genes: all1416 and all1417

25. rxn02751, EC 4.2.1.33, 4.2.1.35
   H2O + 2-Methylmaleate <-> D-erythro-3-Methylmalate  (vegetative cell cytoplasm)
   Genes: all1416 and all1417

26. rxn00735, EC 1.1.1.85
   NAD+ + D-erythro-3-Methylmalate -> H+ + CO2 + NADH + 2-Oxobutanoate  (vegetative cell cytoplasm)
   Genes: alr1313

27. R00226, EC 2.2.1.6
   2 Pyruvate -> CO2 + (S)-2-Acetolactate  (heterocyst cytoplasm)
   Genes: (all4613 or all3555) and alr4627

28. R05071, EC 1.1.1.86, 5.4.99.3
   (S)-2-Acetolactate <-> 3-Hydroxy-3-methyl-2-oxobutanoic acid  (heterocyst cytoplasm)
   Genes: all2315

29. R04440, EC 1.1.1.86
   H+ + NADPH + 3-Hydroxy-3-methyl-2-oxobutanoic acid -> NADP+ + (R)-2,3-Dihydroxy-3-methylbutanoate  (heterocyst cytoplasm)
   Genes: all2315

30. R04441, EC 4.2.1.9
   (R)-2,3-Dihydroxy-3-methylbutanoate -> H2O + 3-Methyl-2-oxobutanoic acid  (heterocyst cytoplasm)
   Genes: alr2771

31. R01213, EC 2.3.3.13
   H2O + Acetyl-CoA + 3-Methyl-2-oxobutanoic acid -> CoA + alpha-Isopropylmalate  (heterocyst cytoplasm)
   Genes: alr3522 or alr4840

32. R03968, EC 4.2.1.33, 4.2.1.35
   alpha-Isopropylmalate -> H2O + 2-Isopropylmaleate  (heterocyst cytoplasm)
   Genes: all1416 and all1417

33. R04001, EC 4.2.1.33, 4.2.1.35
   H2O + 2-Isopropylmaleate -> (2R,3S)-3-Isopropylmalate  (heterocyst cytoplasm)
   Genes: all1416 and all1417

34. R04426, EC 1.1.1.85
   NAD+ + (2R,3S)-3-Isopropylmalate -> H+ + NADH + (2S)-2-Isopropyl-3-oxosuccinate  (heterocyst cytoplasm)
   Genes: alr1313

35. R01652
   (2S)-2-Isopropyl-3-oxosuccinate -> CO2 + 4-Methyl-2-oxopentanoate  (heterocyst cytoplasm)

36. R01088, EC 1.4.1.9
   H+ + NH3 + NADH + 4-Methyl-2-oxopentanoate -> H2O + NAD+ + L-Leucine  (heterocyst cytoplasm)
   Genes: all0426

37. R01090, EC 2.6.1.42, 2.6.1.6
   2-Oxoglutarate + L-Leucine <-> L-Glutamate + 4-Methyl-2-oxopentanoate  (heterocyst cytoplasm)
   Genes: alr1260

38. R01214, EC 2.6.1.42, 2.6.1.6
   2-Oxoglutarate + L-Valine <-> L-Glutamate + 3-Methyl-2-oxobutanoic acid  (heterocyst cytoplasm)
   Genes: alr1260

39. R02199, EC 2.6.1.42
   L-Glutamate + (S)-3-Methyl-2-oxopentanoic acid -> 2-Oxoglutarate + L-Isoleucine  (heterocyst cytoplasm)
   Genes: alr1260

40. R01215, EC 2.6.1.66
   Pyruvate + L-Valine <-> L-Alanine + 3-Methyl-2-oxobutanoic acid  (heterocyst cytoplasm)
   Genes: alr2811

41. R01434, EC 1.4.1.23, 1.4.1.9
   H+ + NH3 + NADH + 3-Methyl-2-oxobutanoic acid -> H2O + NAD+ + L-Valine  (heterocyst cytoplasm)
   Genes: all0426

42. R00996, EC 4.3.1.19
   L-Threonine -> NH3 + 2-Oxobutanoate  (heterocyst cytoplasm)
   Genes: all0262 or alr4232

43. R00997, EC 3.5.99.7
   H2O + 1-Aminocyclopropane-1-carboxylate <-> NH3 + 2-Oxobutanoate  (heterocyst cytoplasm)
   Genes: alr4447

44. R04673, EC 2.2.1.6
   2-(alpha-Hydroxyethyl)thiamine diphosphate + 2-Oxobutanoate -> Thiamin diphosphate + (S)-2-Aceto-2-hydroxybutanoate  (heterocyst cytoplasm)
   Genes: (all4613 or all3555) and alr4627

45. R05069, EC 1.1.1.86, 5.4.99.3
   (S)-2-Aceto-2-hydroxybutanoate -> (R)-3-Hydroxy-3-methyl-2-oxopentanoate  (heterocyst cytoplasm)
   Genes: all2315

46. R05068, EC 1.1.1.86
   H+ + NADPH + (R)-3-Hydroxy-3-methyl-2-oxopentanoate -> NADP+ + (R)-2,3-Dihydroxy-3-methylpentanoate  (heterocyst cytoplasm)
   Genes: all2315

47. R05070, EC 4.2.1.9
   (R)-2,3-Dihydroxy-3-methylpentanoate -> H2O + (S)-3-Methyl-2-oxopentanoic acid  (heterocyst cytoplasm)
   Genes: alr2771

48. R02196, EC 1.4.1.9
   H+ + NH3 + NADH + (S)-3-Methyl-2-oxopentanoic acid -> H2O + NAD+ + L-Isoleucine  (heterocyst cytoplasm)
   Genes: all0426

49. R07399, EC 2.3.1.182
   H2O + Acetyl-CoA + Pyruvate -> CoA + (R)-2-Methylmalate  (heterocyst cytoplasm)
   Genes: alr3522

50. R03896, EC 4.2.1.33, 4.2.1.35
   (R)-2-Methylmalate <-> H2O + 2-Methylmaleate  (heterocyst cytoplasm)
   Genes: all1416 and all1417

51. R03898, EC 4.2.1.33, 4.2.1.35
   H2O + 2-Methylmaleate <-> D-erythro-3-Methylmalate  (heterocyst cytoplasm)
   Genes: all1416 and all1417

52. R00994, EC 1.1.1.85
   NAD+ + D-erythro-3-Methylmalate -> H+ + CO2 + NADH + 2-Oxobutanoate  (heterocyst cytoplasm)
   Genes: alr1313

Genes: all4613, all3555, alr4627, alr1313, all0262, alr4232, alr4447, all0426, alr1260, alr3522, alr4840, alr2811, all1416, all1417, all2315, alr2771